AGORA 1.03 Clostridium clariflavum DSM 19732: Vitamin B6 metabolism
Organism: Clostridium clariflavum DSM 19732
7 reactions and 7 genes.

1. Erythrose 4-phosphate dehydrogenase, EC 1.2.1.72
   D-Erythrose 4-phosphate + H2O + NAD+ <=> 4-Phospho-D-erythronate + 2 H+ + NADH  (cytosol)
   Genes: 720554.3.peg.1212

2. Erythronate 4-phosphate (4per) dehydrogenase, EC 1.1.1.290
   4-Phospho-D-erythronate + NAD+ <=> H+ + NADH + 2-Oxo-3-hydroxy-4-phosphobutanoate  (cytosol)
   Genes: 720554.3.peg.1126 or 720554.3.peg.3491

3. O-Phospho-4-hydroxy-L-threonine:2-oxoglutarate aminotransferase, EC 2.6.1.52
   L-glutamate(1-) + 2-Oxo-3-hydroxy-4-phosphobutanoate <=> 2-Oxoglutarate + O-Phospho-4-hydroxy-L-threonine  (cytosol)
   Genes: 720554.3.peg.2799

4. 4-Hydroxy-L-threonine synthase, EC 4.2.3, 4.2.3.1
   H2O + O-Phospho-4-hydroxy-L-threonine => 4-Hydroxy-L-threonine + phosphate  (cytosol)
   Genes: g.27460.CDS.3176

5. NAD-dependent threonine 4-phosphate dehydrogenase
   NAD+ + O-Phospho-4-hydroxy-L-threonine <=> 2-Amino-3-oxo-4-phosphonooxybutyrate + H+ + NADH  (cytosol)
   Genes: g.27460.CDS.2126 or g.27460.CDS.2126

6. 4-hydroxythreonine-4-phosphate dehydrogenase
   2-Amino-3-oxo-4-phosphonooxybutyrate + H+ => 3-Amino-2-oxopropyl phosphate + CO2  (cytosol)
   Genes: g.27460.CDS.2126

7. Pyridoxine biosynthesis glutamine amidotransferase
   Glyceraldehyde 3-phosphate + L-glutamine + D-ribulose 5-phosphate(2-) => L-glutamate(1-) + 3 H2O + H+ + phosphate + Pyridoxal 5-phosphate  (cytosol)
   Genes: 720554.3.peg.2310